Exchange/demand reaction in Escherichia coli 201600 1
Subsystem of AGORA2 Escherichia coli 201600 1, a genome-scale metabolic model of Escherichia coli 201600 1, version 2.01. It holds 583 reactions and 113 genes.

reaction | equation | compartment | EC | gene rule | PMID
DM_atp_c_: Demand for ATP, Cytosolic | ATP + H2O → ADP + H+ + phosphate | cytosol | - | - | -
dreplication: DNA replication | → DNA replication | cytosol | - | unknown genes and EC2016001_RS23065 and EC2016001_RS19455 and EC2016001_RS02970 and EC2016001_RS16070 and EC2016001_RS19510 and (WP_000059111.1 or EC2016001_RS23070) and EC2016001_RS04635 and EC2016001_RS05395 and unknown gene and (WP_000918827.1 or EC2016001_RS19700) and (EC2016001_RS25025 or WP_000290822.1 or EC2016001_RS00325) and unknown gene and (EC2016001_RS23055 or WP_000072067.1) and EC2016001_RS24530 and unknown gene and EC2016001_RS08570 and unknown genes and (WP_001295576.1 or EC2016001_RS09580) and EC2016001_RS23700 and (EC2016001_RS15215 or WP_001762002.1) | -
pbiosynthesis: Protein biosynthesis | → Protein biosynthesis | cytosol | - | EC2016001_RS21110 and EC2016001_RS22705 and unknown gene and EC2016001_RS01085 and unknown gene and EC2016001_RS01095 and EC2016001_RS17665 and EC2016001_RS02180 and EC2016001_RS13150 and EC2016001_RS20910 and EC2016001_RS20895 and EC2016001_RS24810 and EC2016001_RS20925 and (EC2016001_RS18735 or EC2016001_RS00700) and EC2016001_RS07735 and EC2016001_RS21005 and EC2016001_RS20875 and EC2016001_RS17385 and EC2016001_RS02195 and EC2016001_RS08520 and EC2016001_RS07360 and EC2016001_RS20955 and (EC2016001_RS20840 or WP_000004473.1) and EC2016001_RS20890 and EC2016001_RS21000 and EC2016001_RS20195 and EC2016001_RS20965 and (EC2016001_RS03780 or EC2016001_RS20900) and EC2016001_RS20975 and EC2016001_RS20915 and EC2016001_RS17370 and EC2016001_RS22700 and EC2016001_RS13100 and EC2016001_RS02895 and EC2016001_RS20920 and EC2016001_RS20970 and EC2016001_RS20990 and EC2016001_RS16630 and EC2016001_RS01100 and EC2016001_RS20945 and EC2016001_RS20940 and EC2016001_RS20985 and EC2016001_RS20980 and EC2016001_RS12290 and EC2016001_RS22300 and EC2016001_RS20520 and EC2016001_RS20995 and EC2016001_RS20300 and EC2016001_RS21010 and EC2016001_RS02990 and EC2016001_RS23075 and EC2016001_RS19695 and EC2016001_RS04905 and EC2016001_RS20935 and EC2016001_RS12275 and EC2016001_RS12270 and EC2016001_RS20950 and EC2016001_RS20930 and EC2016001_RS20885 and EC2016001_RS20295 and EC2016001_RS24815 and unknown gene and EC2016001_RS24805 and EC2016001_RS12285 and EC2016001_RS20960 and EC2016001_RS21330 and EC2016001_RS21115 and EC2016001_RS05405 and EC2016001_RS11640 and EC2016001_RS20525 and unknown gene and EC2016001_RS01355 and EC2016001_RS16005 and EC2016001_RS14605 and (EC2016001_RS03785 or EC2016001_RS24535) and EC2016001_RS12300 and EC2016001_RS22305 | -
rtranscription: RNA transcription | → RNA transcription | cytosol | - | unknown gene and (EC2016001_RS19705 or WP_000437375.1) and (EC2016001_RS20215 or WP_001031057.1) and EC2016001_RS17375 and EC2016001_RS15680 and EC2016001_RS24820 and EC2016001_RS16910 and (WP_000239730.1 or EC2016001_RS23080) and unknown gene and EC2016001_RS24825 and unknown gene and EC2016001_RS20880 and EC2016001_RS19650 | -
Boundary reactions, cytosol, leaves the system: 4-Hydroxy-benzyl alcohol; 5-deoxyribose; 5-Methylthio-D-ribose; S-Adenosyl-4-methylthio-2-oxobutanoate; glycolaldehyde; Hydroquinone; Sodium; Biotin; 5-Deoxyadenosine; glycine betaine; KDO(2)-lipid IV(A) with laurate; [ThiS protein].
Boundary reactions, cytosol, both ways: 4,5-dihydroxy-2,3-pentanedione; Produced biomass; Peptidoglycan polymer (n-1 subunits); 5,6-Dimethylbenzimidazole; Sulfur; Thiocarboxy-[ThiS protein].
Boundary reactions, extracellular space, both ways: 1,5-Diaminopentane; 1-hydroxy S-ibuprofen; 1-hydroxy S-ibuprofen-glucuronide; 1-OH-midazolam-glucuronide; 1-OH-midazolam; 2-Dehydro-3-deoxy-D-gluconate; 2-Demethylmenaquinone 8; 2-hydroxy-atorvastatin-acid / ortho-hydroxy-atorvastatin acid; 2-hydroxy-atorvastatin-acyl-glucuronide; 2-hydroxy-atorvastatin-lactone / ortho-hydroxy-atorvastatin lactone; 2-hydroxy-atorvastatin-lactone-glucuronide; 2-hydroxy-S-ibuprofen; 2-hydroxy S-ibuprofen-glucuronide; 2-Oxobutanoate; 2-Hydroxycarbamazepine; 2-Hydroxy Carbamazepine Glucuronide; 2-Hydroxymetronidazole; 2-Hydroxymetronidazole Glucuronide; L-dopa; 3-hydroxy S-ibuprofen; 3-hydroxy S-ibuprofen-glucuronide; 3-methoxy-acetaminophen; 3-Hydroxycarbamazepine; 3-Hydroxy Carbamazepine Glucuronide; 3-Hydroxydesloratadine; 3-Hydroxydesloratadine Glucuronide; 3-Hydroxy N-Desethylamiodarone (3-Hydroxy_MDEA) (M8); 3-Hydroxy N-Desethylamiodarone Glucuronide (3-Hydroxy_MDEA_Glc) (M15); 3-Hydroxymorphinan; 3-Hydroxymorphinan O-Glucuronide; 4-Aminobutanoate; 4-Aminobenzoate; 4-Dehydroxytempol; 4-Dehydroxytempol 1-O-Glucuronide; 4-OH-midazolam-glucuronide; (4-hydroxyphenyl)acetaldehyde; 4-Hydroxydiclofenac; 4-Hydroxydiclofenac Glucuronide; 4-Hydroxybenzyl Ketoprofen; 4-Hydroxybenzyl Ketoprofen Glucuronide; 4-Hydroxy Levamisole (M1); 4-Hydroxy Levamisole Glucuronide; 4-Hydroxymethamphetamine; 4-Hydroxymethamphetamine Glucuronide; 4-Hydroxypropanolol; 4-Hydroxypropranolol Glucuronide; 4-Hydroxytriazolam; 4-Hydroxy Triazolam Glucuronide; 4-Hydroxyvoriconazole; 4-Hydroxyvoriconazole Glucuronide; 4-OH-midazolam; 5-Aminosalicylic Acid (Mesalamine); 5-Fluorouracil; 5-Methyltetrahydrofolate; 5-Hydroxy-Sulfapyridine; 5-Hydroxy-Sulfapyridine-O-Glucuronide; 5-hydroxy-fluvastatin; 5-hydroxy-fluvastatin-glucuronide; 6-beta-OH-gliclazide; 6-beta-OH-gliclazide-glucuronide; 6-hydroxy-fluvastatin; 6-hydroxy-fluvastatin-glucuronide; 7-Aminoclonazepam; 7-beta-OH-gliclazide; 7-beta-OH-gliclazide-glucuronide; 7-Dehydrochenodeoxycholate; 3alpha,12alpha-Dihydroxy-7-oxo-5beta-cholanate; 7-hydroxy-Efavirenz; 7-hydroxy-Efavirenz Glucuronide; 8,14-Dihydroxyefavirenz; 8,14-Dihydroxyefavirenz Glucuronide; 8-hydroxy-Efavirenz; 8-hydroxy-Efavirenz Glucuronide; chenodeoxycholate; L-cysteate(1-); N-Hydroxylated Phenacetin; N-Hydroxylated Phenacetin Glucuronide; R-6-Hydroxywarfarin; R-6-Hydroxywarfarin Glucuronate; R-7-Hydroxywarfarin; R-7-Hydroxy Warfarin Glucuronate; R-8-Hydroxywarfarin; R-8-Hydroxywarfarin Glucuronate; S-4-Hydroxywarfarin; S-4-Hydroxywarfarin Glucuronate; S-6-Hydroxywarfarin; S-6-Hydroxywarfarin Glucuronate; Acetate; N-Acetyl-5-Aminosalicylic Acid; Acetyl 4-Aminobenzoylglycine; Acetyl 4-Aminobenzoylglycine Glucuronide; Acetoacetate; Acetaldehyde; N-acetyl-D-glucosamine; N-Acetylisoniazid; acetaminophen/ paracetamol; Acetaminophen Glucuronide; Acetaminophen glucuronide; Adenosine; Adenosylcobalamin; 2-Oxoglutarate; D-alanine; L-alanine; L-alanyl-L-aspartate; L-alanyl-L-glutamine; L-alanyl-L-glutamate; L-alanylglycine; L-alanyl-L-histidine; L-alanyl-L-leucine; L-alanyl-L-threonine; Allantoin; 4-Hydroxyalprazolam; 4-Hydroxyalprazolam Glucuronide; Alpha-Hydroxyalprazolam; Alpha-Hydroxyalprazolam Glucuronide; Desmethylalfentanil (AM14); Desmethylalfentanil Glucuronide (AM14 Glucuronide); AM1c (cyclosporine); AM1c-glucuronide (cyclosporine); N-(4-Hydroxyphenyl)Propanamide (AM5); N-(4-Hydroxyphenyl)Propanamide Glucuronide (AM5 Glucuronide); Desmethylnoralfentanil (AM6); Desmethylnoralfentanil Glucuronide (AM6 Glucuronide); Amiodarone; Carboxylamiodarone (M12); Carboxylamiodarone Glucuronide (M19); Amiodarone Glucuronide (M16); 4-Aminobenzoylglycine; 4-Aminobenzoylglycine Glucuronide; Oxidation Product Of M3 M6; Amantadine M6 Glucuronide; 7-Amino Nitrozepam; L-arabinose; Arbutin; L-arginine; L-asparagine; arsenite; arsenate; L-aspartate; atorvastatin-acid; atorvastatin-acyl-glucuronide / G2; atorvastatin-ether-glucuronide -G1; atorvastatin-lactone; atorvastatin-lactone-ether-glucuronide / G3; (Bis-(P-Hydroxyphenyl)-Pyridyl-2-Methane; Bis-(P-Hydroxy-Phenyl)-Pyridyl-2-Methane Glucuronide; BILR 355; BILR M10; BILR M12; BILR M14.
Boundary reactions, extracellular space, both ways: BILR M15; BILR M16; BILR M7; Bosentan; Bosentan Glucuronide; Biotin; Butyrate; butanesulfonate; benzoate; Benzoic Acid Glucuronide; Benzamide; calcium(2+); S-carboxy ibuprofen; S-carboxy ibuprofen glucuronide; Cob(I)alamin; Cob(II)alamin; Carbamazepine; Carbamazepine Glucuronide; Cadmium; CD6168; CD6168 Glucuronide; cellobiose; L-cysteinylglycine; Chloramphenicol; Chloramphenicol 3-Glucuronide; Choline; Cholate; Citrate; Chloride; Celecoxib; Carboxycelecoxib; Carboxycelecoxib Glucuronide; Celecoxib Glucuronide; Clopidogrel Carboxylic Acid; Clopidogrel Acyl-Beta-D-Glucuronide; Carbon dioxide; Co2+; L-Carnitine; cerivastatin-M1; cerivastatin-M23; cytosine; crotonobetaine; Cu2+; cerivastatin-M1-glucuronide; cerivastatin-M23-glucuronide; Cyanate; Cytidine; Clonazepam; Deaminated Amiodarone (M5); Deaminated Amiodarone Glucuronide (M14); 2-deoxyadenosine; Diclofenac; Diclofenac Acyl Glucuronide; deoxycholic acid; Deoxycytidine; Di-N-Desethylamiodarone (DDEA); Di-N-Desethylamiodarone Glucuronide Conjugate (DDEA_Glc); Desmethylastemizole; Desmethylastemozole Glucuronide; Gemcitabine; 2,2-Difluorodeoxyuridine; glycochenodeoxycholate; Deoxyguanosine; 2,3-dihydroxicinnamic acid; 3-(2,3-Dihydroxyphenyl)propanoate; Digoxin; Digoxin 16-Glucuronide; Deoxyinosine; Deleobuvir; Deleobuvir Glucuronide; Dimethylamine; Dimethyl sulfide; Dimethyl sulfoxide; 5-O-Desmethyl Donepezil; 6-O-Desmethyldonepezil; Donepezil Metabolite M11; Donepezil Metabolite M12; Donepezil Metabolite M13; Donepezil Metabolite M14; Donepezil Metabolite M9; Etravarine Dihydroxylated (M4, M5, M6); Etravarine Dihydroxylated Glucuronide; Dihydroxyvoriconazole; Dihydroxyvoriconazole Glucuronide; Dopamine; 2-deoxy-D-ribose; Deoxyuridine; Dextrorphan; Dextrorphan O-Glucuronide; Efavirenz; Efavirenz Glucuronide; Eltrombopag; Eltrombopag Glucuronide (M2); Eltrombopag M3 (Glucuronide Conjugate); Eltrombopag M4 (Glucuronide Conjugate); Estradiol c; 17beta-estradiol 3-glucosiduronic acid; Estriol c; 16-Glucuronide-estriol; Estrone cytosol; estrone 3-glucosiduronic acid; Ethanolamine; ethanesulfonate; Ethanol; Ezetimibe; Ezetimibe Glucuronide; formaldehyde; 5-Fluorocytosine; Fe2+; Fe3+; Ferrichrome; Folate; Formate; D-Fructose; D-Fructuronate; L-Fucose 1-phosphate; Fumarate; fluvastatin; fluvstatin-glucuronide; des-isopropyl-dihydro-fluvastatin-tetranor; des-isopropyl-dihydro-fluvastatin-tetranor-glucuronide; D-Glucose 6-phosphate; D-Galactose; D-Galactarate; D-Galactonate; galactitol; D-Galacturonate; D-Glucosamine; gamma-butyrobetaine; glycocholate; glucuronide-conjugate of 3-methoxy-acetaminophen; D-glucose; D-gluconate; D-glucarate(2-); D-glucuronate; L-glutamine; Galantamine; Galantamine Glucuronide; L-glutamate; Glycine; Glycyl-L-asparagine; Glycyl-L-aspartate; glycine betaine; Glycerol; Glycerol 3-phosphate; glycolate; Gly-Cys; Glycyl-L-glutamine; Glycyl-L-glutamate; Glycylleucine.
Boundary reactions, extracellular space, both ways: Glycyl-L-methionine; Glycylphenylalanine; Glycylproline; Glycyl-L-tyrosine; Gemfibrozil; Gemfibrozil 1-O-Beta-Glucuronide; Gemfibrozil M1 (4-Ring Hydroxylated Metabolite); Gemfibrozil M2 (Benzyl Alcohol Metabolite); Gemfibrozil M3 (Benzoic Acid Metabolite); M3 Glucuronide; M2 Glucuronide; M1 Glucuronide; Guanosine; glucuronide-thiomethyl-acetaminophen conjugate; proton; Hydrogen; Water; Hexadecanoate (n-C16:0); hexanesulfonate; Hg2+; L-histidine; Hesperetin; Hesperetin 3,7-Diglucuronide; Hesperetin 3-O-Glucuronide (Aglycone Of Hesperidin); Hesperetin 3-O-Sulfate; Hesperetin 3-O-Glucuronide 7-Sulfate; Hesperetin 7-O-Glucuronide (Aglycone Of Hesperidin); Hesperetin 7-O-Sulfate; Hesperetin 7-O-Glucuronide 3-Sulfate; Hypoxanthine; ibuprofen-S; ibuprofen acyl glucuronide; L-Idonate; L-isoleucine; Indomethacin; Indomethacin Glucuronide; indole-3-acetate; Indole; Inosine; Indinavir; Indanyl Glucuronide M1; Isethionic acid; Isoniazid; Isosorbide 5-Mononitrate; Isosorbide 5-Mononitrate 2-Beta-D-Glucuronide; potassium; Ketoprofen (2-(3-Benzoylphenyl)Propionic Acid); Ketoprofen Glucuronide; D-lactate; L-lactate; Lactulose; Lactose; L-leucine; Losartan-E3174/ losartan-M6; Losartan; Losartan-N1-glucuronide; Losartan-M4 (glucuronide derivative); Losartan-N2-glucuronide / Losartan-M7; L-lysine; L-malate; Maltose; Maltohexaose; maltotriose; D-Mannose; D-Mannose 6-phosphate; mannotriose (beta-1,4); Midazolam; Midazolam Glucuronide; Midazolam-Glucuronide; Melibiose; methanol; D-Methionine; L-methionine; L-methionyl-L-alanine; L-methionine-R-sulfoxide; L-Methionine Sulfoxide; magnesium; Misonidazole; Misonidazole Glucuronide; Mn2+; D-Mannitol; 3-(n-Morpholino)Propanesulfonic Acid; Menaquinone 7; Menaquinone 8; Morphine; Morphine 3-Glucuronide; Morphine 6-Glucuronide; methanesulfonate; Metronidazole; Metronidazole Beta-D-Glucuronide; Sodium; Nicotinate; Nicotinamide; Nitrosochloramphenicol; Ammonium; NMN; Nitrite; Nitrate; Nisoldipine (M5); Nisoldipine (M5) Glucuronide; Norverapamil; Norverapamil Glucuronide; Nitrazepam, Benzalin, Neozepam; O2; octadecanoate (n-C18:0); O-Desmethylepigalantamine; O-Desmethylepigalantamine Glucuronide; O-Desmethylgalantamine; O-Desmethylgalantamine Glucuronide; Etravarine Monohydroxylated (M1, M2, M3); Etravarine Monohydroxylated Glucuronide (M7); P-Hydroxyphenobarbital; Phenobarbital O-Glucuronide; Ornithine; oxalate(2-); phenylacetate; Lead; p-Cresol; L-phenylalanine; Protoheme; p-hydroxyphenylpropionic acid; 3-(3-Hydroxyphenyl)Propionate Glucuronide; Phenacetin Glucuronide; hydrogenphosphate; Pimelate; (R)-Pantothenate; Propionate; Diphosphate; Phenylpropanoate; L-proline; Probenecid; Probenecid Acyl Beta-D-Glucuronide; Prontosil; Prontosil Glucuronide; Propranolol; Propranolol Glucuronide; Paroxetine Mi; Paroxetine Mii; Paroxetine Mii Glucuronide; Paroxetine Mi Glucuronide; Putrescine; pitavastatin; pitavastatin-glucuronide; pravastatin; pravastatin glucuronide; Pyridoxamine; Pyridoxal; Pyridoxine; R406; Lactam N-Glucuronide Of R406.
Boundary reactions, extracellular space, both ways: R529; Glucuronide R529; R788 (Fostamatinib); Regorafenib; regorafenib-N-ß-glucuronide; Repaglinide; Repaglinide Acyl-Beta-D-Glucuronide; D-ribose; Riboflavin; L-Rhamnose; SKF 104557 (N-Despropyl Ropinirole); SKF 104557 Carbamyl Glucuronide; SKF 96990; SKF 96990 Glucuronide; Hydroxy Ropinirole; SKF 89124 Glucuronide; rosuvastatin; rosuvastatin-glucuronide; Salicin; Sb-611855 (Intermediate Of M3); Sb_Y (Intermediate Of M4); D-glucitol; SCH 488128; SCH 57871; SCH 57871 Glucuronide; selenate; selenite; D-serine; L-serine; Nw 1689 (N-Dealkylated Safinamide); Nw 1689 Acyl Glucuronide; Sulfathiazole; Sulfathiazole Glucuronide; Siroheme; simvastatin-acyl-glucuronide; 2-Sulfamoylacetylphenol; 2-Sulfamoylacetylphenol Glucuronide; simvastatin dihydroxy acid form; SN-38; SN38 glucuronide; sulfate; Spermidine; Sulfinpyrazone; Sulfinpyrazone Glucuronide; Sulfinpyrazone Sulfone; Sulfinpyrazone Sulfone Glucuronide; Sitagliptin; Sitagliptin M3 (Ether Glucuronide Conjugate Of A Hydroxylated Derivative); Sitagliptin M4 (N-Carbomyl Glucuronide Conjugate); Stachyose; Succinate; Sucrose; sulfoacetate; D-Tagaturonate; N-(2-Methyl-3-Chlorophenyl)-Anthranilic Acid; Taurine; taurocholate; taurochenodeoxycholate; Taurodeoxycholic acid; Troglitazone; Troglitazone Glucuronide; 5,6,7,8-Tetrahydrofolate; Thiamin; L-threonine; thiomethyl-sulphoxide-conjugate-acetaminophen; Thymidine; Tolfenamic Acid; Tolfenamic Acid 1A; Tolfenamic Acid 1B; Tolfenamic Acid 1X; Tolfenamic Acid 2; Tolfenamic Acid 2A; Tolfenamic Acid 3; Tolfenamic Acid 4; N-(2-Hydroxymethyl-3-Chlorophenyl)-Anthranilic Acid; N-(2-Hydroxymethyl-3-Chloro-4-Hydroxyphenyl)-Anthranilic Acid; N-(2-Formyl-3-Chlorophenyl) Anthranilic Acid; N-(2-Methyl-3- Chloro-4-Hydroxyphenyl)-Anthranilic Acid; Tolfenamic Acid M4A; N-(2-Methyl-3-Chloro-5-Hydroxyphenyl)-Anthranilic Acid; Tolfenamic Acid M5A; Tolfenamic Acid M5B; N-(2-Carboxy-3-Chlorophenyl)-Anthranilic Acid; N-(2-Methyl-3-Chloro-4-Metoxyphenyl)-Anthranilic Acid; Telmisartan; Telmisartan Glucuronide; trimethylamine; thiomethyl-conjugate-acetaminophen; Trimethylamine N-oxide; Tolcapone; Tolcapone N-Acetyl Amino Metabolite; Tolcapone N-Acetyl Amino Glucuronide; Tolcapone Amine Derivative; Tolcapone Amine Glucuronide; Tolcapone 3-Beta-D-Glucuronide; Tempol 1-O-Glucuronide And 4-O-Glucoside; Tempol 4-O-Glucoside; Tempol 4-O-Glucuronide; Tempol Hydroxylamine; Trehalose; L-tryptophan; thiomethyl-sulphoxide-acetaminophen-glucuronide; thiosulfate(2-); tetradecanoate (n-C14:0); L-tyrosine; uracil; Uridine; L-valine; Xanthine; aldehydo-D-xylose; Zinc.